Methionine Metabolism in an organism or community that the file does not name
Subsystem of W_La_Ca_iIA409_20Z (mkulyashov/20ZR_CS_GSM_model_mSystems), a genome-scale metabolic model of an organism or community that the file does not name. It holds 5 reactions and 6 genes.
The model file names no subsystems; reactions are grouped by the subsystem or pathway that their identifiers have in BiGG, VMH, KEGG or MetaCyc, so a group may be only a fragment of its pathway.

reaction | equation | compartment | EC | gene rule | PMID
HSST: homoserine o-succinyltransferase | L-homoserine + succinyl-CoA => CoA + O-succinyl-L-homoserine | cytosol | 2.3.1.46 | G_MEALZ_3413 | -
SHSL2: o-succinylhomoserine sulfhydrylase | hydrogen sulfide + O-succinyl-L-homoserine => H+ + L-homocysteine + succinate | cytosol | 2.5.1.-, 2.5.1.48 | G_MEALZ_1490 | -
METS: methionine synthase | 5-methyl-tetrahydrofolate + L-homocysteine => L-methionine + tetrahydrofolate | cytosol | 2.1.1.13 | G_MEALZ_0523 | -
METAT: methionine adenosyltransferase | ATP + H2O + L-methionine => S-adenosyl-L-methionine + phosphate + diphosphate | cytosol | 2.5.1.6 | G_MEALZ_0093 | -
AHCi: adenosylhomocysteinase | S-adenosyl-L-homocysteine + H2O => adenosine + L-homocysteine | cytosol | 3.3.1.1 | G_MEALZ_0094 or G_MEALZ_2257 | -

Genes: G_MEALZ_1490, G_MEALZ_3413, G_MEALZ_0093, G_MEALZ_0094, G_MEALZ_2257, G_MEALZ_0523